LINOLEATE METABOLISM in an organism or community that the file does not name
Subsystem of Recon2.2_FBC_gene_names_fixed (PhysiCelldFBA/dfba_sbml_models), a genome-scale metabolic model of an organism or community that the file does not name. It holds 14 reactions and 17 genes.
The model file names no subsystems; reactions are grouped by the subsystem or pathway that their identifiers have in BiGG, VMH, KEGG or MetaCyc, so a group may be only a fragment of its pathway.

reaction | equation | compartment | EC | gene rule | PMID
RE3258C: RE3258 | vernolic acid + H2O ⇌ 12,13-hydroxyoctadec-9(Z)-enoate | cytoplasm | - | HGNC_3402 | -
RE3258R: RE3258 | vernolic acid + H2O ⇌ 12,13-hydroxyoctadec-9(Z)-enoate | endoplasmic reticulum | - | HGNC_3401 | -
RE3260R: RE3260 | 12,13-hydroxyoctadec-9(Z)-enoate + UDP-alpha-D-glucuronate(3-) → 12-hydroxy-13-O-D-glucuronoside-octadec-9Z-enoate + H+ + UDP(3-) | endoplasmic reticulum | - | HGNC_12530 or HGNC_12531 or HGNC_12535 or HGNC_12536 or HGNC_12537 or HGNC_12538 or HGNC_12539 or HGNC_12541 or HGNC_12544 or HGNC_12545 or HGNC_12546 or HGNC_12547 or HGNC_12553 or HGNC_12554 or HGNC_13479 | -
RE3264R: RE3264 | 12,13-hydroxyoctadec-9(Z)-enoate + UDP-alpha-D-glucuronate(3-) → 12-O-D-glucuronoside-13-hydroxyoctadec-9Z-enoate + H+ + UDP(3-) | endoplasmic reticulum | - | HGNC_12530 or HGNC_12531 or HGNC_12535 or HGNC_12536 or HGNC_12537 or HGNC_12538 or HGNC_12539 or HGNC_12541 or HGNC_12544 or HGNC_12545 or HGNC_12546 or HGNC_12547 or HGNC_12553 or HGNC_12554 or HGNC_13479 | -
RE3259C: RE3259 | 9(10)-EpOME + H2O ⇌ 9,10-hydroxyoctadec-12(Z)-enoate | cytoplasm | 3.3.2.- | HGNC_3402 | -
RE3259R: RE3259 | 9(10)-EpOME + H2O ⇌ 9,10-hydroxyoctadec-12(Z)-enoate | endoplasmic reticulum | 3.3.2.- | HGNC_3401 | -
RE3261R: RE3261 | 9,10-hydroxyoctadec-12(Z)-enoate + UDP-alpha-D-glucuronate(3-) → 9-hydroxy-10-O-D-glucuronoside-12Z-octadecenoate + H+ + UDP(3-) | endoplasmic reticulum | - | HGNC_12530 or HGNC_12531 or HGNC_12535 or HGNC_12536 or HGNC_12537 or HGNC_12538 or HGNC_12539 or HGNC_12541 or HGNC_12544 or HGNC_12545 or HGNC_12546 or HGNC_12547 or HGNC_12553 or HGNC_12554 or HGNC_13479 | -
RE3265R: RE3265 | 9,10-hydroxyoctadec-12(Z)-enoate + UDP-alpha-D-glucuronate(3-) → 10-hydroxy-octadec-12Z-enoate-9-beta-D-glucuronide + H+ + UDP(3-) | endoplasmic reticulum | - | HGNC_12530 or HGNC_12531 or HGNC_12535 or HGNC_12536 or HGNC_12537 or HGNC_12538 or HGNC_12539 or HGNC_12541 or HGNC_12544 or HGNC_12545 or HGNC_12546 or HGNC_12547 or HGNC_12553 or HGNC_12554 or HGNC_13479 | -
RE3409C: RE3409 | linoleate + dioxygen → (11S)-11-hydroperoxylinoleic acid | cytoplasm | 1.13.11.45 | - | -
RE3411C: RE3411 | 13(S)-HPODE(1-) + H2O ⇌ nonanoate + 4-hydroperoxy-2-nonenal | cytoplasm | - | - | -
RE2346C: RE2346 | 4-hydroperoxy-2-nonenal ⇌ (E)-4-oxonon-2-enal + H2O | cytoplasm | - | - | -
RE3420C: RE3420 | 1-hydroperoxy-8-carboxyoctyl 3,4-epoxynon-(2E)-enyl ether + NAD(1-) ⇌ azelaic acid + (E)-4-oxonon-2-enal + 2 H+ + NADH(2-) | cytoplasm | - | - | -
RE3417C: RE3417 | 1-hydroperoxy-8-carboxyoctyl 3,4-epoxynon-(2E)-enyl ether ⇌ azelaic acid + 3,4-epoxynonanal + H+ | cytoplasm | - | - | -
RE3413C: RE3413 | 4-hydroxynon-2-enal ⇌ 3,4-epoxynonanal | cytoplasm | - | - | -